SRR9220536.asm1 (Gibbons-Lab/2021_microbiome_course_data): Valine, leucine, and isoleucine metabolism
Organism: an organism or community that the file does not name
21 reactions and 29 genes.
The model file names no subsystems; reactions are grouped by the subsystem or pathway that their identifiers have in BiGG, VMH, KEGG or MetaCyc, so a group may be only a fragment of its pathway.

reaction | equation | compartment | EC | gene rule | PMID
3AIBT2: L 3 aminoisobutyrate transaminase | L-Alanine + (S)-Methylmalonate semialdehyde <=> L-3-Amino-isobutanoate + Pyruvate | cytosol | - | k141_41_32 | -
ACHBS: 2-aceto-2-hydroxybutanoate synthase | 2-Oxobutanoate + H+ + Pyruvate => (S)-2-Aceto-2-hydroxybutanoate + CO2 | cytosol | 2.2.1.6 | k141_105_243 or k141_105_244 or k141_169_116 or k141_177_76 or (k141_105_243 and k141_105_244) or (k141_105_244 and k141_169_116) or (k141_105_244 and k141_177_76) or (k141_105_244 and k141_208_76) or (k141_111_7 and k141_111_8) or (k141_177_75 and k141_177_76) | -
KARA2: Ketol-acid reductoisomerase (2-Acetolactate) | (S)-2-Aceto-2-hydroxybutanoate + H+ + NADPH <=> (R)-2,3-Dihydroxy-3-methylpentanoate + NADP+ | cytosol | 1.1.1.86 | k141_177_70 | -
DHAD2: Dihydroxy-acid dehydratase (2,3-dihydroxy-3-methylpentanoate) | (R)-2,3-Dihydroxy-3-methylpentanoate => (S)-3-Methyl-2-oxopentanoate + H2O | cytosol | 4.2.1.9 | k141_177_73 or k141_65_240 | -
ILETA: Isoleucine transaminase | 2-Oxoglutarate + L-Isoleucine <=> (S)-3-Methyl-2-oxopentanoate + L-Glutamate | cytosol | 2.6.1.42 | k141_177_74 or k141_80_1 | -
LEUTA: Leucine transaminase | 2-Oxoglutarate + L-Leucine <=> 4-Methyl-2-oxopentanoate + L-Glutamate | cytosol | 2.6.1.42, 2.6.1.6, 2.6.1.67 | k141_177_74 or k141_80_1 | -
LEUTAi: Leucine transaminase (irreversible) | 4-Methyl-2-oxopentanoate + L-Glutamate => 2-Oxoglutarate + L-Leucine | cytosol | 2.6.1.42, 2.6.1.6, 2.6.1.67 | k141_115_48 or k141_177_74 | -
VALTA: Valine transaminase | 2-Oxoglutarate + L-Valine <=> 3-Methyl-2-oxobutanoate + L-Glutamate | cytosol | 2.6.1.42, 2.6.1.6 | k141_177_74 or k141_80_1 | -
IPPS: 2-isopropylmalate synthase | 3-Methyl-2-oxobutanoate + Acetyl-CoA + H2O => 3-Carboxy-3-hydroxy-4-methylpentanoate + CoA + H+ | cytosol | 2.3.3.13 | k141_105_241 | -
IPPMIb: 2-isopropylmalate hydratase | 2-Isopropylmaleate + H2O <=> 3-Carboxy-3-hydroxy-4-methylpentanoate | cytosol | 4.2.1.33 | k141_105_238 or k141_105_239 or (k141_105_238 and k141_105_239) | -
VPAMTr: Valine-pyruvate aminotransferase | 3-Methyl-2-oxobutanoate + L-Alanine <=> Pyruvate + L-Valine | cytosol | 2.6.1.66 | k141_130_27 | -
ACLS: Acetolactate synthase | H+ + 2 Pyruvate => (S)-2-Acetolactate + CO2 | cytosol | 2.2.1.6 | k141_105_243 or k141_105_244 or k141_169_116 or k141_177_72 or k141_177_76 or (k141_105_243 and k141_105_244) or (k141_105_244 and k141_177_76) or (k141_105_244 and k141_208_76) or (k141_111_7 and k141_111_8) or (k141_177_75 and k141_177_76) | -
KARA1: Ketol-acid reductoisomerase (2,3-dihydroxy-3-methylbutanoate) | (R)-2,3-Dihydroxy-3-methylbutanoate + NADP+ <=> (S)-2-Acetolactate + H+ + NADPH | cytosol | 1.1.1.383, 1.1.1.86 | k141_177_70 | -
DHAD1: Dihydroxy-acid dehydratase (2,3-dihydroxy-3-methylbutanoate) | (R)-2,3-Dihydroxy-3-methylbutanoate => 3-Methyl-2-oxobutanoate + H2O | cytosol | 4.2.1.9 | k141_177_73 or k141_65_240 | -
IBHH | 2 methylbutyraldehyde + NADH <=> H+ + Isobutanol + NAD+ | cytosol | - | k141_130_45 or k141_26_20 | -
IPMD: 3-isopropylmalate dehydrogenase | 3-Carboxy-2-hydroxy-4-methylpentanoate + NAD+ => 3-Carboxy-4-methyl-2-oxopentanoate + H+ + NADH | cytosol | 1.1.1.85 | k141_105_240 or k141_35_14 or k141_65_187 | -
OMCDC: 2-Oxo-4-methyl-3-carboxypentanoate decarboxylation | 3-Carboxy-4-methyl-2-oxopentanoate + H+ => 4-Methyl-2-oxopentanoate + CO2 | cytosol | 1.1.1.85 | k141_105_240 or k141_35_14 (can also be spontaneous) | -
IPPMIa: 3-isopropylmalate dehydratase | 3-Carboxy-2-hydroxy-4-methylpentanoate <=> 2-Isopropylmaleate + H2O | cytosol | 4.2.1.33 | k141_105_238 or k141_105_239 or (k141_105_238 and k141_105_239) | -
IVCS: Isovaleryl CoA synthetase | 3-Methylbutanoic acid + ATP + CoA => AMP + Isovaleryl-CoA + Diphosphate | cytosol | - | k141_65_91 | -
THRD_L: L-threonine deaminase | L-Threonine => 2-Oxobutanoate + Ammonium | cytosol | 4.3.1.19 | k141_105_243 or k141_105_244 or k141_137_201 or k141_155_104 or k141_177_72 or k141_65_202 | -
ilvg: Isoleucine biosynthesi step i | 2-Oxobutanoate + Hydroxy ethyl Thiamin diphosphate => (S)-2-Aceto-2-hydroxybutanoate + Thiamine diphosphate | cytosol | - | (k141_105_243 and k141_105_244) or (k141_111_7 and k141_111_8) or (k141_177_75 and k141_177_76) | -

Genes: k141_41_32, k141_105_243, k141_105_244, k141_169_116, k141_177_76, k141_208_76, k141_111_7, k141_111_8, k141_177_75, k141_177_72, k141_177_73, k141_65_240, k141_130_45, k141_26_20, k141_177_74, k141_80_1, k141_105_240, k141_35_14, k141_65_187, k141_105_238, k141_105_239, k141_105_241, k141_65_91, k141_177_70, k141_115_48, k141_137_201, k141_155_104, k141_65_202, k141_130_27